1,4-dichlorobenzene degradation in an organism or community that the file does not name
Subsystem of SRR22360846_bin.1 (ParkinsonLab/Chicken_microbiome), a genome-scale metabolic model of an organism or community that the file does not name. It holds 3 reactions and 1 gene.

reaction | equation | compartment | EC | gene rule | PMID
3-oxoadipate:NAD+ oxidoreductase | H+ + NADH + Maleylacetate => NAD + 3-Oxoadipate | cytosol | 1.3.1.32 | k141_73194_12481_11060 | -
3-oxoadipate:NADP+ oxidoreductase | H+ + NADPH + Maleylacetate => NADP + 3-Oxoadipate | cytosol | 1.3.1.32 | k141_73194_12481_11060 | -
maleylacetate reductase | H+ + NADH + 5-Methylmaleylacetate => NAD + 2-Methyl-3-oxoadipate | cytosol | 1.3.1.32 | k141_73194_12481_11060 | -